Folate biosynthesis in Corynebacterium diphtheriae (strain INCA 402)
Subsystem of Path2Models BMID000000141834, a genome-scale metabolic model of Corynebacterium diphtheriae (strain INCA 402). It holds 22 reactions and 19 genes.
The model assigns no subsystems; reactions are grouped by the KEGG pathway of their KEGG reaction, so a group may be only a fragment of its pathway. Arrows are two-way because the pipeline did not curate directions.

1. dihydrofolate:NAD+ oxidoreductase, EC 1.5.1.3
   H(+) + NADH(2-) + folate <=> dihydrofolate(2-) + NAD(+)  (intracellular)
   Genes: CDB402_0711
   KEGG R02235

2. 5,6,7,8-tetrahydrofolate:NAD+ oxidoreductase, EC 1.5.1.3
   H(+) + NADH(2-) + dihydrofolate(2-) <=> (6S)-5,6,7,8-tetrahydrofolate + NAD(+)  (intracellular)
   Genes: CDB402_0711
   KEGG R00936

3. 5,6,7,8-tetrahydrofolate:NAD+ oxidoreductase, EC 1.5.1.3
   2 H(+) + 2 NADH(2-) + folate <=> (6S)-5,6,7,8-tetrahydrofolate + 2 NAD(+)  (intracellular)
   Genes: CDB402_0711
   KEGG R00937

4. 5,6,7,8-tetrahydrofolate:NADP+ oxidoreductase, EC 1.5.1.3
   H(+) + dihydrofolate(2-) + NADPH <=> NADP(+) + (6S)-5,6,7,8-tetrahydrofolate  (intracellular)
   Genes: CDB402_0711 or MetaCyc_GI1X_730_MONOMER
   KEGG R00939

5. dihydrofolate:NADP+ oxidoreductase, EC 1.5.1.3
   H(+) + NADPH + folate <=> dihydrofolate(2-) + NADP(+)  (intracellular)
   Genes: CDB402_0711
   KEGG R02236

6. 7,8-dihydropteroate:L-glutamate ligase (ADP-forming), EC 6.3.2.12, 6.3.2.17
   H(+) + dihydrofolate(2-) + ADP + phosphate <=> ATP + L-glutamate + 7,8-dihydropteroate  (intracellular)
   Genes: CDB402_1673 or MetaCyc_GI1X_1705_MONOMER
   KEGG R02237

7. 2-amino-4-hydroxy-6-hydroxymethyl-7,8-dihydropteridine-diphosphate:4-aminobenzoate 2-amino-4-hydroxydihydropteridine-6-methenyltransferase, EC 2.5.1.15
   2-Amino-4-hydroxy-6-hydroxymethyl-7,8-dihydropteridine diphosphate + 4-aminobenzoate <=> diphosphate(3-) + 7,8-dihydropteroate  (intracellular)
   Genes: CDB402_0860 or CDB402_1858 or MetaCyc_GI1X_1906_MONOMER or MetaCyc_GI1X_881_MONOMER
   KEGG R03067

8. 2-amino-4-hydroxy-6-hydroxymethyl-7,8-dihydropteridine:4-aminobenzoate 2-amino-4-hydroxydihydropteridine-6-methenyltransferase, EC 2.5.1.15
   H2O + 7,8-dihydropteroate <=> 4-aminobenzoate + 2-amino-6-(hydroxymethyl)-7,8-dihydropteridin-4-ol  (intracellular)
   Genes: CDB402_0860 or CDB402_1858
   KEGG R03066

9. ATP:2-amino-4-hydroxy-6-hydroxymethyl-7,8-dihydropteridine 6'-pyrophosphotransferase, EC 2.7.6.3
   H(+) + 2-Amino-4-hydroxy-6-hydroxymethyl-7,8-dihydropteridine diphosphate + AMP <=> ATP + 2-amino-6-(hydroxymethyl)-7,8-dihydropteridin-4-ol  (intracellular)
   Genes: CDB402_1856 or MetaCyc_GI1X_1904_MONOMER
   KEGG R03503

10. 2-amino-4-hydroxy-6-(D-erythro-1,2,3-trihydroxypropyl)-7,8-dihydropteridine glycolaldehyde-lyase, EC 4.1.2.25
   7,8-dihydroneopterin <=> glycolaldehyde + 2-amino-6-(hydroxymethyl)-7,8-dihydropteridin-4-ol  (intracellular)
   Genes: CDB402_1857 or MetaCyc_GI1X_1905_MONOMER
   KEGG R03504

11. 4-amino-4-deoxychorismate pyruvate-lyase, EC 4.1.3.38
   H(+) + pyruvate + 4-aminobenzoate <=> 4-amino-4-deoxychorismate(1-)  (intracellular)
   Genes: CDB402_1781 or MetaCyc_GI1X_1828_MONOMER
   KEGG R05553

12. chorismate:L-glutamine aminotransferase, EC 2.6.1.85
   chorismate(2-) + L-glutamine zwitterion <=> 4-amino-4-deoxychorismate(1-) + L-glutamate  (intracellular)
   Genes: CDB402_1678 or MetaCyc_GI1X_1710_MONOMER
   KEGG R01716

13. Tetrahydrofolyl-[Glu](n):L-glutamate gamma-ligase (ADP-forming), EC 6.3.2.17
   Tetrahydrofolyl-[Glu](n) + ATP + L-glutamate <=> Tetrahydrofolyl-[Glu](n) + ADP + phosphate  (intracellular)
   Genes: CDB402_1673
   KEGG R04241

14. Tetrahydrofolate:L-glutamate gamma-ligase (ADP-forming), EC 6.3.2.17
   ATP + (6S)-5,6,7,8-tetrahydrofolate + L-glutamate <=> a tetrahydrofolate-glutamate + ADP + phosphate  (intracellular)
   Genes: CDB402_1673
   KEGG R00942

15. GTP 8,9-lyase (cyclic pyranopterin monophosphate-forming), EC 4.1.99.18
   H2O + GTP <=> diphosphate(3-) + cyclic pyranopterin monophosphate hydrate  (intracellular)
   Genes: CDB402_0417 or CDB402_0419
   KEGG R09394

16. R04638, EC 3.6.1.-, 3.6.1.n4
   H2O + 7,8-dihydroneopterin 3'-triphosphate(4-) <=> H(+) + diphosphate(3-) + 7,8-dihydroneopterin 3'-phosphate(2-)  (intracellular)
   KEGG R04638

17. R04621, EC 3.6.1.-
   phosphate + 7,8-dihydroneopterin <=> 7,8-dihydroneopterin 3'-phosphate(2-) + H2O  (intracellular)
   KEGG R04621

18. 5,6,7,8-tetrahydrofolate:NADP+ oxidoreductase, EC 1.5.1.3
   2 H(+) + 2 NADPH + folate <=> 2 NADP(+) + (6S)-5,6,7,8-tetrahydrofolate  (intracellular)
   Genes: CDB402_0711
   KEGG R00940

19. 2-Amino-4-hydroxy-6-(erythro-1,2,3-trihydroxypropyl) dihydropteridine triphosphate hydrolase, EC 3.5.4.16
   H(+) + H2O + 7,8-dihydroneopterin 3'-triphosphate(4-) <=> 2,5-Diamino-6-(5'-triphosphoryl-3',4'-trihydroxy-2'-oxopentyl)- amino-4-oxopyrimidine  (intracellular)
   Genes: CDB402_1860
   KEGG R04639

20. 2,5-Diaminopyrimidine nucleoside triphosphate mutase, EC 3.5.4.16
   H(+) + triaminopyrimidine triphosphate <=> 2,5-Diamino-6-(5'-triphosphoryl-3',4'-trihydroxy-2'-oxopentyl)- amino-4-oxopyrimidine  (intracellular)
   Genes: CDB402_1860
   KEGG R05048

21. GTP 8,9-hydrolase, EC 3.5.4.16
   H(+) + H2O + GTP <=> Formamidopyrimidine nucleoside triphosphate  (intracellular)
   Genes: CDB402_1860
   KEGG R00428

22. formamidopyrimidine nucleoside triphosphate amidohydrolase, EC 3.5.4.16
   H2O + Formamidopyrimidine nucleoside triphosphate <=> 2 H(+) + formate + triaminopyrimidine triphosphate  (intracellular)
   Genes: CDB402_1860
   KEGG R05046